Inositol phosphate metabolism in Enterococcus faecalis B1505
Subsystem of AGORA2 Enterococcus faecalis B1505, a genome-scale metabolic model of Enterococcus faecalis B1505, version 2.01. It holds 3 reactions and 1 gene.

1. Myo-Inositol 1-Phosphatase, EC 3.1.3.25
   Water + 1D-myo-inositol 1-phosphate(2-) => myo-inositol + hydrogenphosphate  (cytosol)
   Genes: S95_RS15430

2. Myo-Inositol 3-Phosphatase, EC 3.1.3.25
   Water + 1D-myo-inositol 3-phosphate(2-) => myo-inositol + hydrogenphosphate  (cytosol)
   Genes: S95_RS15430

3. Myo-Inositol 4-Phosphatase, EC 3.1.3.25
   Water + 1D-myo-inositol 4-phosphate(2-) => myo-inositol + hydrogenphosphate  (cytosol)
   Genes: S95_RS15430